AGORA2 Escherichia coli P0299917 10: CoA synthesis
Organism: Escherichia coli P0299917 10
12 reactions and 11 genes.

1. 3-methyl-2-oxobutanoate hydroxymethyltransferase, EC 2.1.2.11
   3-methyl-2-oxobutanoate + H2O + 5,10-Methylenetetrahydrofolate → 2-Dehydropantoate + 5,6,7,8-Tetrahydrofolate  (cytosol)
   Genes: 1116056.3.782.peg
   MetaNetX MNXR3626

2. 2-dehydropantoate 2-reductase, EC 1.1.1.169
   2-Dehydropantoate + H+ + NADPH → NADP+ + (R)-Pantoate  (cytosol)
   Genes: 1116056.3.1141.peg

3. pantothenate synthase, EC 6.3.2.1
   beta-alanine + ATP + (R)-Pantoate → AMP + H+ + (R)-Pantothenate + Diphosphate  (cytosol)
   Genes: 1116056.3.781.peg
   MetaNetX MNXR4088

4. Pantothenate Kinase, EC 2.7.1.33
   ATP + (R)-Pantothenate → D-4-Phosphopantothenate + ADP + H+  (cytosol)
   Genes: 1116056.3.163_7.peg or 1116056.3.3898_7.peg
   Rhea 16376; KEGG R03018; MetaNetX MNXR103050

5. Phosphopantothenate-Cysteine Ligase, EC 6.3.2.-, 6.3.2.5
   D-4-Phosphopantothenate + ATP + L-cysteine → N-((R)-4-Phosphopantothenoyl)-L-cysteine + AMP + H+ + Diphosphate  (cytosol)
   Genes: ECP029991710_RS03995
   Rhea 25159; KEGG R04230; MetaNetX MNXR103120

6. Phosphopantothenoylcysteine Decarboxylase, EC 4.1.1.36
   N-((R)-4-Phosphopantothenoyl)-L-cysteine + H+ → CO2 + Pantetheine 4-phosphate  (cytosol)
   Genes: 1116056.3.4664.peg
   Rhea 16796; KEGG R03269; MetaNetX MNXR103098

7. Phosphopantetheine Adenylyltransferase (Ec 2.7.7.3)
   ATP + H+ + Pantetheine 4-phosphate → Dephospho-CoA + Diphosphate  (cytosol)
   Genes: 1116056.3.4659_15.peg
   MetaNetX MNXR4514

8. Dephospho Coenzyme A Kinase, EC 2.7.1.24
   ATP + Dephospho-CoA → ADP + CoA + H+  (cytosol)
   Genes: 1116056.3.747_12.peg
   Rhea 18248; KEGG R00130; MetaNetX MNXR97762

9. ATP:Pantothenate 4-Phosphotransferase, EC 2.7.1.33
   ATP + pantetheine ⇌ ADP + H+ + Pantetheine 4-phosphate  (cytosol)
   Genes: 1116056.3.163_7.peg or 1116056.3.3898_7.peg
   MetaNetX MNXR5843

10. (R)-4-Phosphopantothenate:L-Cysteine Ligase Ec:6.3.2.5
   D-4-Phosphopantothenate + CTP + L-cysteine → N-((R)-4-Phosphopantothenoyl)-L-cysteine + CMP + H+ + Diphosphate  (cytosol)
   Genes: 1116056.3.4664.peg
   MetaNetX MNXR4400

11. acyl-carrier protein synthase, EC 2.7.8.7
   apoprotein + CoA → acyl carrier protein + H+ + adenosine 3,5-bismonophosphate(4-)  (cytosol)
   Genes: ECP029991710_RS09290
   MetaNetX MNXR81542

12. [acyl-carrier-protein] phosphodiesterase, EC 3.1.4.14
   acyl carrier protein + H2O → apoprotein + H+ + Pantetheine 4-phosphate  (cytosol)
   Genes: ECP029991710_RS20395
   MetaNetX MNXR81549